filtered-Reactions.tbl (DriesClose/Validation-PaRMMoSaHN): fatty acid beta-oxidation II (peroxisome)
Organism: an organism or community that the file does not name
43 reactions and 4 genes.

1. Succinyl-CoA:acetyl-CoA C-acyltransferase (rxn00598_c0), EC 2.3.1.9, 2.3.1.16
   CoA + 3-Oxoadipyl-CoA => Acetyl-CoA + Succinyl-CoA  (cytosol)
   Genes: HFBJIN_02335 or HFBJIN_18645
   KEGG R00829; MetaNetX MNXR94967

2. acetyl-CoA:propanoyl-CoA 2-C-acetyltransferase (rxn00676_c0), EC 2.3.1.9, 2.3.1.16
   Acetyl-CoA + Propionyl-CoA <=> CoA + 2-Methylacetoacetyl-CoA  (cytosol)
   Genes: HFBJIN_02335 or HFBJIN_18645
   KEGG R00927; MetaNetX MNXR95195

3. butanoyl-CoA:acetyl-CoA C-butanoyltransferase (rxn00874_c0), EC 2.3.1.9, 2.3.1.16
   Acetyl-CoA + Butyryl-CoA <=> CoA + 3-Oxohexanoyl-CoA  (cytosol)
   Genes: HFBJIN_02335 or HFBJIN_18645
   KEGG R01177; MetaNetX MNXR95196

4. (S)-Hydroxyhexanoyl-CoA:NAD+ oxidoreductase (rxn03249_c0), EC 1.1.1.35
   NAD + (S)-Hydroxyhexanoyl-CoA <=> H+ + NADH + 3-Oxohexanoyl-CoA  (cytosol)
   Genes: HFBJIN_01740
   KEGG R04748; MetaNetX MNXR100543

5. Octanoyl-CoA:acetyl-CoA C-acyltransferase (rxn02680_c0), EC 2.3.1.9, 2.3.1.16
   Acetyl-CoA + Octanoyl-CoA <=> CoA + 3-Oxodecanoyl-CoA  (cytosol)
   Genes: HFBJIN_02335 or HFBJIN_18645
   KEGG R03778; MetaNetX MNXR95198

6. (S)-Hydroxydecanoyl-CoA:NAD+ oxidoreductase (rxn03244_c0), EC 1.1.1.35
   NAD + (S)-Hydroxydecanoyl-CoA <=> H+ + NADH + 3-Oxodecanoyl-CoA  (cytosol)
   Genes: HFBJIN_01740
   KEGG R04743; MetaNetX MNXR100545

7. myristoyl-CoA:acetylCoA C-myristoyltransferase (rxn02804_c0), EC 2.3.1.9, 2.3.1.16
   Acetyl-CoA + Myristoyl-CoA <=> CoA + 3-Oxopalmitoyl-CoA  (cytosol)
   Genes: HFBJIN_02335 or HFBJIN_18645
   KEGG R03991; MetaNetX MNXR95203

8. (S)-3-Hydroxyhexadecanoyl-CoA:NAD+ oxidoreductase (rxn03239_c0), EC 1.1.1.35
   NAD + (S)-3-Hydroxyhexadecanoyl-CoA <=> H+ + NADH + 3-Oxopalmitoyl-CoA  (cytosol)
   Genes: HFBJIN_01740
   KEGG R04737; MetaNetX MNXR100548

9. Decanoyl-CoA:acetyl-CoA C-acyltransferase (rxn03243_c0), EC 2.3.1.9, 2.3.1.16
   Acetyl-CoA + Decanoyl-CoA <=> CoA + 3-Oxododecanoyl-CoA  (cytosol)
   Genes: HFBJIN_02335 or HFBJIN_18645
   KEGG R04742; MetaNetX MNXR95200

10. (S)-3-Hydroxydodecanoyl-CoA:NAD+ oxidoreductase (rxn03242_c0), EC 1.1.1.35
   NAD + (S)-3-Hydroxydodecanoyl-CoA <=> H+ + NADH + 3-Oxododecanoyl-CoA  (cytosol)
   Genes: HFBJIN_01740
   KEGG R04741; MetaNetX MNXR100546

11. Hexanoyl-CoA:acetyl-CoA C-acyltransferase (rxn03248_c0), EC 2.3.1.9, 2.3.1.16
   Acetyl-CoA + Hexanoyl-CoA <=> CoA + 3-Oxooctanoyl-CoA  (cytosol)
   Genes: HFBJIN_02335 or HFBJIN_18645
   KEGG R04747; MetaNetX MNXR109092

12. (S)-Hydroxyoctanoyl-CoA:NAD+ oxidoreductase (rxn03246_c0), EC 1.1.1.35
   NAD + (S)-Hydroxyoctanoyl-CoA <=> H+ + NADH + 3-Oxooctanoyl-CoA  (cytosol)
   Genes: HFBJIN_01740
   KEGG R04745; MetaNetX MNXR100544

13. rxn03796 (rxn03796_c0), EC 2.3.1.9, 2.3.1.16
   CoA + Benzoyl acetyl-CoA <=> H+ + Acetyl-CoA + Benzoyl-CoA  (cytosol)
   Genes: HFBJIN_02335 or HFBJIN_18645
   KEGG R05506; MetaNetX MNXR109642

14. Acyl-CoA:acetyl-CoA C-acyltransferase (rxn05831_c0), EC 2.3.1.9, 2.3.1.16
   Acetyl-CoA + Acyl-CoA <=> CoA + 3-Oxoacyl-CoA  (cytosol)
   Genes: HFBJIN_02335 or HFBJIN_18645
   KEGG R00391; MetaNetX MNXR100928

15. (3S)-3-Hydroxyacyl-CoA:NAD+ oxidoreductase (rxn06037_c0), EC 1.1.1.35
   NAD + (S)-3-Hydroxyacyl-CoA <=> H+ + NADH + 3-Oxoacyl-CoA  (cytosol)
   Genes: HFBJIN_01740
   KEGG R01778; MetaNetX MNXR100551

16. Lauroyl-CoA:acetyl-CoA C-acyltransferase (rxn06510_c0), EC 2.3.1.9, 2.3.1.16
   Acetyl-CoA + Lauroyl-CoA <=> CoA + 3-Oxotetradecanoyl-CoA  (cytosol)
   Genes: HFBJIN_02335 or HFBJIN_18645
   KEGG R03858; MetaNetX MNXR95201

17. (S)-3-Hydroxytetradecanoyl-CoA:NAD+ oxidoreductase (rxn06777_c0), EC 1.1.1.35
   H+ + NADH + 3-Oxotetradecanoyl-CoA => NAD + (S)-3-Hydroxytetradecanoyl-CoA  (cytosol)
   Genes: HFBJIN_01740
   KEGG R04739; MetaNetX MNXR100547

18. rxn07681 (rxn07681_c0), EC 2.3.1.9, 2.3.1.16
   Acetyl-CoA + OPC6-CoA <=> CoA + 3-Oxo-OPC8-CoA  (cytosol)
   Genes: HFBJIN_02335 or HFBJIN_18645
   KEGG R07891; MetaNetX MNXR111474

19. rxn07680 (rxn07680_c0), EC 1.1.1.35
   NAD + 3-Hydroxy-OPC8-CoA <=> H+ + NADH + 3-Oxo-OPC8-CoA  (cytosol)
   Genes: HFBJIN_01740
   KEGG R07890; MetaNetX MNXR111473

20. rxn07685 (rxn07685_c0), EC 2.3.1.9, 2.3.1.16
   Acetyl-CoA + OPC4-CoA <=> CoA + 3-Oxo-OPC6-CoA  (cytosol)
   Genes: HFBJIN_02335 or HFBJIN_18645
   KEGG R07895; MetaNetX MNXR111478

21. rxn07684 (rxn07684_c0), EC 1.1.1.35
   NAD + 3-Hydroxy-OPC6-CoA <=> H+ + NADH + 3-Oxo-OPC6-CoA  (cytosol)
   Genes: HFBJIN_01740
   KEGG R07894; MetaNetX MNXR111477

22. rxn07689 (rxn07689_c0), EC 2.3.1.9, 2.3.1.16
   Acetyl-CoA + (+)-7-Isojasmonic acid CoA <=> CoA + 3-Oxo-OPC4-CoA  (cytosol)
   Genes: HFBJIN_02335 or HFBJIN_18645
   KEGG R07899; MetaNetX MNXR111482

23. rxn07688 (rxn07688_c0), EC 1.1.1.35
   NAD + 3-Hydroxy-OPC4-CoA <=> H+ + NADH + 3-Oxo-OPC4-CoA  (cytosol)
   Genes: HFBJIN_01740
   KEGG R07898; MetaNetX MNXR111481

24. rxn07727 (rxn07727_c0), EC 2.3.1.9, 2.3.1.16
   Acetyl-CoA + (4Z,7Z,10Z,13Z,16Z,19Z)-Docosahexaenoyl-CoA <=> CoA + (6Z,9Z,12Z,15Z,18Z,21Z)-3-Oxotetracosahexa-6,9,12,15,18,21-enoyl-CoA  (cytosol)
   Genes: HFBJIN_02335 or HFBJIN_18645
   KEGG R07937; MetaNetX MNXR111520

25. rxn07743 (rxn07743_c0), EC 2.3.1.9, 2.3.1.16
   Acetyl-CoA + (4Z,7Z,10Z,13Z,16Z)-Docosapentaenoyl-CoA <=> CoA + (6Z,9Z,12Z,15Z,18Z)-3-Oxotetracosapenta-6,9,12,15,18-enoyl-CoA  (cytosol)
   Genes: HFBJIN_02335 or HFBJIN_18645
   KEGG R07953; MetaNetX MNXR111536

26. 7-methyl-3-oxo-6-octenoyl-CoA:acetyl-CoA C-acyltransferase (rxn07880_c0), EC 2.3.1.9, 2.3.1.16
   CoA + 7-Methyl-3-oxo-6-octenoyl-CoA <=> Acetyl-CoA + 5-Methylhex-4-enoyl-CoA  (cytosol)
   Genes: HFBJIN_02335 or HFBJIN_18645
   KEGG R08091; MetaNetX MNXR111670

27. 3-methylcrotonyl-CoA:acetyl-CoA C-acyltransferase (rxn07884_c0), EC 2.3.1.9, 2.3.1.16
   CoA + 5-Methyl-3-oxo-4-hexenoyl-CoA <=> H+ + Acetyl-CoA + Dimethylacryloyl-CoA  (cytosol)
   Genes: HFBJIN_02335 or HFBJIN_18645
   KEGG R08095; MetaNetX MNXR111674

28. (S)-3-Hydroxybutanoyl-CoA:NAD+ oxidoreductase (rxn01451_c0), EC 1.1.1.35
   NAD + (S)-3-Hydroxybutyryl-CoA <=> H+ + NADH + Acetoacetyl-CoA  (cytosol)
   Genes: HFBJIN_01740
   KEGG R01975; MetaNetX MNXR100541

29. 3alpha,7alpha,24-trihydroxy-5beta-cholestanoyl-CoA:NAD+ oxidoreductase (rxn03287_c0), EC 1.1.1.35
   NAD + 3alpha,7alpha,24-Trihydroxy-5beta-cholestanoyl-CoA <=> H+ + NADH + 3alpha,7alpha-Dihydroxy-5beta-24-oxocholestanoyl-CoA  (cytosol)
   Genes: HFBJIN_01740
   KEGG R04810; MetaNetX MNXR109134

30. acetyl-CoA C-acyltransferase, putative / 3-ketoacyl-CoA thiolase, putative (rxn03288_c0), EC 2.3.1.9, 2.3.1.16
   CoA + 3alpha,7alpha-Dihydroxy-5beta-24-oxocholestanoyl-CoA => Propionyl-CoA + Chenodeoxyglycocholoyl-CoA  (cytosol)
   Genes: HFBJIN_02335 or HFBJIN_18645

31. 3alpha,7alpha,12alpha,24-tetrahydroxy-5beta-cholestanoyl-CoA:NAD+ oxidoreductase (rxn03289_c0), EC 1.1.1.35
   NAD + 3alpha,7alpha,12alpha,24-Tetrahydroxy-5beta-cholestanoyl-CoA <=> H+ + NADH + 3alpha,7alpha,12alpha-Trihydroxy-5beta-24-oxocholestanoyl-CoA  (cytosol)
   Genes: HFBJIN_01740
   KEGG R04812; MetaNetX MNXR109136

32. 3alpha,7alpha,12alpha,24-tetrahydroxy-5beta-cholestanoyl-CoA:NAD+ oxidoreductase (rxn15495_c0), EC 1.1.1.35
   NAD + (24R,25R)-3alpha,7alpha,12alpha,24-Tetrahydroxy-5beta-cholestan-26- oyl-CoA <=> H+ + NADH + 3alpha,7alpha,12alpha-Trihydroxy-5beta-24-oxocholestanoyl-CoA  (cytosol)
   Genes: HFBJIN_01740

33. (3S)-3-Hydroxyacyl-CoA:NAD+ oxidoreductase (rxn03860_c0), EC 1.1.1.35
   NAD + (Hydroxymethylphenyl)succinyl-CoA <=> H+ + NADH + Benzoylsuccinyl-CoA  (cytosol)
   Genes: HFBJIN_01740
   KEGG R05575; MetaNetX MNXR109693

34. (S)-3-hydroxyacyl-CoA:NAD+ oxidoreductase (rxn04750_c0), EC 1.1.1.35
   H+ + NADH + 3-Oxoadipyl-CoA => NAD + (3S)-3-Hydroxyadipyl-CoA  (cytosol)
   Genes: HFBJIN_01740
   KEGG R06941; MetaNetX MNXR100555

35. 3-hydroxy-5-methylhex-4-enoyl-CoA:NAD+ oxidoreductase (rxn07883_c0), EC 1.1.1.35
   NAD + 3-Hydroxy-5-methylhex-4-enoyl-CoA <=> H+ + NADH + 5-Methyl-3-oxo-4-hexenoyl-CoA  (cytosol)
   Genes: HFBJIN_01740
   KEGG R08094; MetaNetX MNXR111673

36. 3-hydroxyacyl-CoA dehydrogenase (3-oxooctadecanoyl-CoA) (rxn08700_c0), EC 1.1.1.35
   NAD + (S)-3-Hydroxyoctadecanoyl-CoA => H+ + NADH + 3-Oxostearoyl-CoA  (cytosol)
   Genes: HFBJIN_01740

37. 3-ketoacyl-CoA thiolase (rxn08767_c0), EC 2.3.1.9, 2.3.1.16
   CoA + 3-Oxostearoyl-CoA => H+ + Acetyl-CoA + Palmitoyl-CoA  (cytosol)
   Genes: HFBJIN_02335 or HFBJIN_18645

38. acyl-CoA oxidase (hexadecanoyl-CoA), peroxisomal (rxn09476_c0), EC 1.3.3.6
   O2 + Palmitoyl-CoA => H2O2 + (2E)-Hexadecenoyl-CoA  (cytosol)
   Genes: HFBJIN_02665

39. acyl-CoA oxidase (octadecanoyl-CoA), peroxisomal (rxn09475_c0), EC 1.3.3.6
   H+ + O2 + strcoa => H2O2 + (2E)-Octadecenoyl-CoA  (cytosol)
   Genes: HFBJIN_02665

40. acyl-CoA oxidase (rxn09477_c0), EC 1.3.3.6
   O2 + Myristoyl-CoA => H2O2 + (2E)-Tetradecenoyl-CoA  (cytosol)
   Genes: HFBJIN_02665

41. acyl-CoA oxidase (dodecanoyl-CoA), peroxisomal (rxn09478_c0), EC 1.3.3.6
   O2 + Lauroyl-CoA => H2O2 + (2E)-Dodecenoyl-CoA  (cytosol)
   Genes: HFBJIN_02665

42. acyl-CoA oxidase (decanoyl-CoA), peroxisomal (rxn09479_c0), EC 1.3.3.6
   O2 + Decanoyl-CoA => H2O2 + (2E)-Decenoyl-CoA  (cytosol)
   Genes: HFBJIN_02665

43. 3-Hydroxy-2-methylpropanoate:NAD+ oxidoreductase (rxn15510_c0), EC 1.1.1.35
   NAD + (2R)-3-hydroxy-2-methylpropanoate <=> H+ + NADH + (2S)-2-methyl-3-oxopropanoate  (cytosol)
   Genes: HFBJIN_01740

Genes: HFBJIN_02335, HFBJIN_18645, HFBJIN_01740, HFBJIN_02665